Cell Envelope Biosynthesis in an organism or community that the file does not name
Subsystem of 122 (SBRG/bigg_models), a genome-scale metabolic model of an organism or community that the file does not name. It holds 132 reactions and 49 genes.

1. 3-oxoacyl-[acyl-carrier-protein] reductase (n-C4:0) (3OAR40), EC 1.1.1.100
   Acetoacetyl-ACP + Nicotinamide adenine dinucleotide phosphate - reduced + H+ <-> (3R)-3-Hydroxyacyl-[acyl-carrier protein] + Nicotinamide adenine dinucleotide phosphate  (cytosol)
   Genes: EC042_1163

2. 3-hydroxyacyl-[acyl-carrier-protein] dehydratase (n-C4:0) (3HAD40), EC 4.2.1.58
   (3R)-3-Hydroxyacyl-[acyl-carrier protein] -> But-2-enoyl-[acyl-carrier protein] + H2O  (cytosol)
   Genes: EC042_1039 or EC042_0178

3. Enoyl-[acyl-carrier-protein] reductase (NADH) (n-C4:0) (EAR40x), EC 2.3.1.-
   H+ + Nicotinamide adenine dinucleotide - reduced + But-2-enoyl-[acyl-carrier protein] -> Butyryl-ACP (n-C4:0ACP) + Nicotinamide adenine dinucleotide  (cytosol)
   Genes: EC042_1414

4. 3-oxoacyl-[acyl-carrier-protein] synthase (n-C6:0) (3OAS60), EC 2.3.1.86
   Butyryl-ACP (n-C4:0ACP) + H+ + Malonyl-[acyl-carrier protein] -> 3-Oxohexanoyl-[acyl-carrier protein] + acyl carrier protein + CO2  (cytosol)
   Genes: EC042_1165 or EC042_2564

5. 3-oxoacyl-[acyl-carrier-protein] reductase (n-C6:0) (3OAR60), EC 1.1.1.100, 2.3.1.-, 2.3.1.85
   3-Oxohexanoyl-[acyl-carrier protein] + Nicotinamide adenine dinucleotide phosphate - reduced + H+ <-> Nicotinamide adenine dinucleotide phosphate + (R)-3-Hydroxyhexanoyl-[acyl-carrier protein]  (cytosol)
   Genes: EC042_1163

6. 3-hydroxyacyl-[acyl-carrier-protein] dehydratase (n-C6:0) (3HAD60), EC 2.3.1.-, 2.3.1.85, 2.3.1.86
   (R)-3-Hydroxyhexanoyl-[acyl-carrier protein] -> trans-Hex-2-enoyl-[acyl-carrier protein] + H2O  (cytosol)
   Genes: EC042_1039 or EC042_0178

7. Enoyl-[acyl-carrier-protein] reductase (NADH) (n-C6:0) (EAR60x), EC 2.3.1.-
   trans-Hex-2-enoyl-[acyl-carrier protein] + H+ + Nicotinamide adenine dinucleotide - reduced -> Hexanoyl-ACP (n-C6:0ACP) + Nicotinamide adenine dinucleotide  (cytosol)
   Genes: EC042_1414

8. 3-oxoacyl-[acyl-carrier-protein] synthase (n-C8:0) (3OAS80), EC 2.3.1.86
   Hexanoyl-ACP (n-C6:0ACP) + Malonyl-[acyl-carrier protein] + H+ -> 3-Oxooctanoyl-[acyl-carrier protein] + acyl carrier protein + CO2  (cytosol)
   Genes: EC042_2564 or EC042_1165

9. 3-oxoacyl-[acyl-carrier-protein] reductase (n-C8:0) (3OAR80), EC 1.1.1.100, 2.3.1.-, 2.3.1.85
   Nicotinamide adenine dinucleotide phosphate - reduced + H+ + 3-Oxooctanoyl-[acyl-carrier protein] <-> Nicotinamide adenine dinucleotide phosphate + (R)-3-Hydroxyoctanoyl-[acyl-carrier protein]  (cytosol)
   Genes: EC042_1163

10. 3-hydroxyacyl-[acyl-carrier-protein] dehydratase (n-C8:0) (3HAD80), EC 2.3.1.-, 2.3.1.85, 2.3.1.86
   (R)-3-Hydroxyoctanoyl-[acyl-carrier protein] -> H2O + trans-Oct-2-enoyl-[acyl-carrier protein]  (cytosol)
   Genes: EC042_1039 or EC042_0178

11. Enoyl-[acyl-carrier-protein] reductase (NADH) (n-C8:0) (EAR80x), EC 2.3.1.-
   H+ + trans-Oct-2-enoyl-[acyl-carrier protein] + Nicotinamide adenine dinucleotide - reduced -> Nicotinamide adenine dinucleotide + Octanoyl-ACP (n-C8:0ACP)  (cytosol)
   Genes: EC042_1414

12. 3-oxoacyl-[acyl-carrier-protein] synthase (n-C10:0) (3OAS100), EC 2.3.1.86
   H+ + Octanoyl-ACP (n-C8:0ACP) + Malonyl-[acyl-carrier protein] -> 3-Oxodecanoyl-[acyl-carrier protein] + CO2 + acyl carrier protein  (cytosol)
   Genes: EC042_2564 or EC042_1165

13. 3-oxoacyl-[acyl-carrier-protein] reductase (n-C10:0) (3OAR100), EC 1.1.1.100, 2.3.1.-, 2.3.1.85
   3-Oxodecanoyl-[acyl-carrier protein] + Nicotinamide adenine dinucleotide phosphate - reduced + H+ <-> (R)-3-Hydroxydecanoyl-[acyl-carrier protein] + Nicotinamide adenine dinucleotide phosphate  (cytosol)
   Genes: EC042_1163

14. 3-hydroxyacyl-[acyl-carrier-protein] dehydratase (n-C10:0) (3HAD100), EC 2.3.1.-, 2.3.1.85, 2.3.1.86
   (R)-3-Hydroxydecanoyl-[acyl-carrier protein] -> H2O + trans-Dec-2-enoyl-[acyl-carrier protein]  (cytosol)
   Genes: EC042_1039 or EC042_0178

15. Enoyl-[acyl-carrier-protein] reductase (NADH) (n-C10:0) (EAR100x), EC 2.3.1.-
   trans-Dec-2-enoyl-[acyl-carrier protein] + H+ + Nicotinamide adenine dinucleotide - reduced -> Decanoyl-ACP (n-C10:0ACP) + Nicotinamide adenine dinucleotide  (cytosol)
   Genes: EC042_1414

16. 3-oxoacyl-[acyl-carrier-protein] synthase (n-C12:0) (3OAS120), EC 2.3.1.86
   Decanoyl-ACP (n-C10:0ACP) + Malonyl-[acyl-carrier protein] + H+ -> acyl carrier protein + CO2 + 3-Oxododecanoyl-[acyl-carrier protein]  (cytosol)
   Genes: EC042_1165 or EC042_2564

17. 3-oxoacyl-[acyl-carrier-protein] reductase (n-C12:0) (3OAR120), EC 1.1.1.100, 2.3.1.-, 2.3.1.85
   Nicotinamide adenine dinucleotide phosphate - reduced + H+ + 3-Oxododecanoyl-[acyl-carrier protein] <-> (R)-3-Hydroxydodecanoyl-[acyl-carrier protein] + Nicotinamide adenine dinucleotide phosphate  (cytosol)
   Genes: EC042_1163

18. 3-hydroxyacyl-[acyl-carrier-protein] dehydratase (n-C12:0) (3HAD120), EC 2.3.1.-, 2.3.1.85, 2.3.1.86
   (R)-3-Hydroxydodecanoyl-[acyl-carrier protein] -> H2O + trans-Dodec-2-enoyl-[acyl-carrier protein]  (cytosol)
   Genes: EC042_0178 or EC042_1039

19. Enoyl-[acyl-carrier-protein] reductase (NADH) (n-C12:0) (EAR120x), EC 2.3.1.-
   H+ + Nicotinamide adenine dinucleotide - reduced + trans-Dodec-2-enoyl-[acyl-carrier protein] -> Dodecanoyl-ACP (n-C12:0ACP) + Nicotinamide adenine dinucleotide  (cytosol)
   Genes: EC042_1414

20. 3-oxoacyl-[acyl-carrier-protein] synthase (n-C14:0) (3OAS140), EC 2.3.1.86
   Malonyl-[acyl-carrier protein] + H+ + Dodecanoyl-ACP (n-C12:0ACP) -> 3-Oxotetradecanoyl-[acyl-carrier protein] + acyl carrier protein + CO2  (cytosol)
   Genes: EC042_2564 or EC042_1165

21. 3-oxoacyl-[acyl-carrier-protein] reductase (n-C14:0) (3OAR140), EC 1.1.1.100, 2.3.1.-, 2.3.1.85
   Nicotinamide adenine dinucleotide phosphate - reduced + H+ + 3-Oxotetradecanoyl-[acyl-carrier protein] <-> (R)-3-Hydroxytetradecanoyl-[acyl-carrier protein] + Nicotinamide adenine dinucleotide phosphate  (cytosol)
   Genes: EC042_1163

22. 3-hydroxyacyl-[acyl-carrier-protein] dehydratase (n-C14:0) (3HAD140), EC 2.3.1.-, 2.3.1.85, 2.3.1.86
   (R)-3-Hydroxytetradecanoyl-[acyl-carrier protein] -> H2O + trans-Tetradec-2-enoyl-[acyl-carrier protein]  (cytosol)
   Genes: EC042_1039 or EC042_0178

23. Enoyl-[acyl-carrier-protein] reductase (NADH) (n-C14:0) (EAR140x), EC 2.3.1.-
   H+ + trans-Tetradec-2-enoyl-[acyl-carrier protein] + Nicotinamide adenine dinucleotide - reduced -> Myristoyl-ACP (n-C14:0ACP) + Nicotinamide adenine dinucleotide  (cytosol)
   Genes: EC042_1414

24. 3-oxoacyl-[acyl-carrier-protein] synthase (n-C16:0) (3OAS160), EC 2.3.1.86
   Myristoyl-ACP (n-C14:0ACP) + Malonyl-[acyl-carrier protein] + H+ -> CO2 + 3-Oxohexadecanoyl-[acyl-carrier protein] + acyl carrier protein  (cytosol)
   Genes: EC042_2564 or EC042_1165

25. 3-oxoacyl-[acyl-carrier-protein] reductase (n-C16:0) (3OAR160), EC 1.1.1.100, 2.3.1.-, 2.3.1.85
   Nicotinamide adenine dinucleotide phosphate - reduced + H+ + 3-Oxohexadecanoyl-[acyl-carrier protein] <-> R-3-hydroxypalmitoyl-[acyl-carrier protein] + Nicotinamide adenine dinucleotide phosphate  (cytosol)
   Genes: EC042_1163

26. 3-hydroxyacyl-[acyl-carrier-protein] dehydratase (n-C16:0) (3HAD160), EC 2.3.1.-, 2.3.1.85, 2.3.1.86
   R-3-hydroxypalmitoyl-[acyl-carrier protein] -> H2O + trans-Hexadec-2-enoyl-[acyl-carrier protein]  (cytosol)
   Genes: EC042_1039 or EC042_0178

27. Enoyl-[acyl-carrier-protein] reductase (NADH) (n-C16:0) (EAR160x), EC 1.3.1.9
   Nicotinamide adenine dinucleotide - reduced + H+ + trans-Hexadec-2-enoyl-[acyl-carrier protein] -> Nicotinamide adenine dinucleotide + Palmitoyl-ACP (n-C16:0ACP)  (cytosol)
   Genes: EC042_1414

28. 3-oxoacyl-[acyl-carrier-protein] synthase (n-C18:0) (3OAS180), EC 2.3.1.41
   Palmitoyl-ACP (n-C16:0ACP) + Malonyl-[acyl-carrier protein] + H+ -> 3-Oxooctadecanoyl-[acyl-carrier protein] + acyl carrier protein + CO2  (cytosol)
   Genes: EC042_1165 or EC042_2564

29. 3-oxoacyl-[acyl-carrier-protein] reductase (n-C18:0) (3OAR180), EC 1.1.1.100
   H+ + Nicotinamide adenine dinucleotide phosphate - reduced + 3-Oxooctadecanoyl-[acyl-carrier protein] <-> (R)-3-Hydroxyoctadecanoyl-[acyl-carrier protein] + Nicotinamide adenine dinucleotide phosphate  (cytosol)
   Genes: EC042_1163

30. 3-hydroxyacyl-[acyl-carrier-protein] dehydratase (n-C18:0) (3HAD180), EC 2.3.1.-, 4.2.1.-, 4.2.1.61
   (R)-3-Hydroxyoctadecanoyl-[acyl-carrier protein] -> trans-octadec-2-enoyl-[acyl-carrier protein] + H2O  (cytosol)
   Genes: EC042_1039 or EC042_0178

31. Enoyl-[acyl-carrier-protein] reductase (NADH) (n-C18:0) (EAR180x), EC 1.3.1.9
   H+ + Nicotinamide adenine dinucleotide - reduced + trans-octadec-2-enoyl-[acyl-carrier protein] -> Octadecanoyl-ACP (n-C18:0ACP) + Nicotinamide adenine dinucleotide  (cytosol)
   Genes: EC042_1414

32. Enoyl-[acyl-carrier-protein] reductase (NADPH) (n-C18:0) (EAR180y), EC 1.3.1.10
   trans-octadec-2-enoyl-[acyl-carrier protein] + Nicotinamide adenine dinucleotide phosphate - reduced + H+ -> Octadecanoyl-ACP (n-C18:0ACP) + Nicotinamide adenine dinucleotide phosphate  (cytosol)
   Genes: EC042_1414

33. Acyl-[acyl-carrier-protein] synthetase (n-C14:0) (AACPS1), EC 6.2.1.20
   tetradecanoate (n-C14:0) + ATP + acyl carrier protein -> Myristoyl-ACP (n-C14:0ACP) + Diphosphate + AMP  (cytosol)
   Genes: EC042_3034 and EC042_1164

34. Fatty-acyl-ACP hydrolase (FA140ACPHi), EC 3.1.2.14
   H2O + Myristoyl-ACP (n-C14:0ACP) -> tetradecanoate (n-C14:0) + H+ + acyl carrier protein  (cytosol)
   Genes: EC042_0437

35. Acyl-[acyl-carrier-protein] synthetase  (n-C14:1) (AACPS2), EC 6.2.1.20
   tetradecenoate (n-C14:1) + ATP + acyl carrier protein -> cis-tetradec-7-enoyl-[acyl-carrier protein] (n-C14:1) + AMP + Diphosphate  (cytosol)
   Genes: EC042_3034 and EC042_1164

36. 3-oxoacyl-[acyl-carrier-protein] synthase (n-C16:1) (3OAS161), EC 2.3.1.41
   H+ + Malonyl-[acyl-carrier protein] + cis-tetradec-7-enoyl-[acyl-carrier protein] (n-C14:1) -> 3-oxo-cis-palm-9-eoyl-[acyl-carrier protein] + CO2 + acyl carrier protein  (cytosol)
   Genes: EC042_2564

37. 3-oxoacyl-[acyl-carrier-protein] reductase (n-C16:1) (3OAR161), EC 1.1.1.100
   Nicotinamide adenine dinucleotide phosphate - reduced + H+ + 3-oxo-cis-palm-9-eoyl-[acyl-carrier protein] -> (R)-3-hydroxy-cis-palm-9-eoyl-[acyl-carrier protein] + Nicotinamide adenine dinucleotide phosphate  (cytosol)
   Genes: EC042_1163

38. 3-hydroxyacyl-[acyl-carrier-protein] dehydratase (n-C16:1) (3HAD161), EC 4.2.1.61
   (R)-3-hydroxy-cis-palm-9-eoyl-[acyl-carrier protein] -> H2O + trans-3-cis-9-palmitoleoyl-[acyl-carrier protein]  (cytosol)
   Genes: EC042_0178 or EC042_1039

39. Enoyl-[acyl-carrier-protein] reductase (NADH) (n-C16:1) (EAR161x), EC 1.3.1.9
   H+ + Nicotinamide adenine dinucleotide - reduced + trans-3-cis-9-palmitoleoyl-[acyl-carrier protein] -> cis-hexadec-9-enoyl-[acyl-carrier protein] (n-C16:1) + Nicotinamide adenine dinucleotide  (cytosol)
   Genes: EC042_1414

40. 3-oxoacyl-[acyl-carrier-protein] synthase (n-C18:1) (3OAS181), EC 2.3.1.179
   H+ + cis-hexadec-9-enoyl-[acyl-carrier protein] (n-C16:1) + Malonyl-[acyl-carrier protein] -> acyl carrier protein + 3-oxo-cis-vacc-11-enoyl-[acyl-carrier protein] + CO2  (cytosol)
   Genes: EC042_1165

41. 3-oxoacyl-[acyl-carrier-protein] reductase (n-C18:1) (3OAR181), EC 1.1.1.100
   3-oxo-cis-vacc-11-enoyl-[acyl-carrier protein] + H+ + Nicotinamide adenine dinucleotide phosphate - reduced -> (R)-3-hydroxy-cis-vacc-11-enoyl-[acyl-carrier protein] + Nicotinamide adenine dinucleotide phosphate  (cytosol)
   Genes: EC042_1163

42. 3-hydroxyacyl-[acyl-carrier-protein] dehydratase (n-C18:1) (3HAD181), EC 4.2.1.61
   (R)-3-hydroxy-cis-vacc-11-enoyl-[acyl-carrier protein] -> H2O + trans-3-cis-11-vacceoyl-[acyl-carrier protein]  (cytosol)
   Genes: EC042_1039 or EC042_0178

43. Enoyl-[acyl-carrier-protein] reductase (NADH) (n-C18:1) (EAR181x), EC 1.3.1.9
   H+ + Nicotinamide adenine dinucleotide - reduced + trans-3-cis-11-vacceoyl-[acyl-carrier protein] -> cis-octadec-11-enoyl-[acyl-carrier protein] (n-C18:1) + Nicotinamide adenine dinucleotide  (cytosol)
   Genes: EC042_1414

44. Enoyl-[acyl-carrier-protein] reductase (NADPH) (n-C18:1) (EAR181y), EC 1.3.1.10
   Nicotinamide adenine dinucleotide phosphate - reduced + H+ + trans-3-cis-11-vacceoyl-[acyl-carrier protein] -> cis-octadec-11-enoyl-[acyl-carrier protein] (n-C18:1) + Nicotinamide adenine dinucleotide phosphate  (cytosol)
   Genes: EC042_1414

45. Acyl-[acyl-carrier-protein] synthetase  (n-C16:0) (AACPS3), EC 6.2.1.20
   ATP + acyl carrier protein + Hexadecanoate (n-C16:0) -> Palmitoyl-ACP (n-C16:0ACP) + AMP + Diphosphate  (cytosol)
   Genes: EC042_3034 and EC042_1164

46. Fatty-acyl-ACP hydrolase (FA160ACPHi), EC 3.1.2.14
   H2O + Palmitoyl-ACP (n-C16:0ACP) -> acyl carrier protein + H+ + Hexadecanoate (n-C16:0)  (cytosol)
   Genes: EC042_0437

47. Acyl-[acyl-carrier-protein] synthetase  (n-C16:1) (AACPS4)
   ATP + acyl carrier protein + Hexadecenoate (n-C16:1) -> AMP + cis-hexadec-9-enoyl-[acyl-carrier protein] (n-C16:1) + Diphosphate  (cytosol)
   Genes: EC042_3034 and EC042_1164

48. Fatty-acyl-ACP hydrolase (FA161ACPHi), EC 3.1.2.14
   H2O + cis-hexadec-9-enoyl-[acyl-carrier protein] (n-C16:1) -> acyl carrier protein + H+ + Hexadecenoate (n-C16:1)  (cytosol)
   Genes: EC042_0437

49. Acyl-[acyl-carrier-protein] synthetase  (n-C18:1) (AACPS5)
   ATP + octadecenoate (n-C18:1) + acyl carrier protein -> Diphosphate + cis-octadec-11-enoyl-[acyl-carrier protein] (n-C18:1) + AMP  (cytosol)
   Genes: EC042_3034 and EC042_1164

50. Acyl-[acyl-carrier-protein] synthetase  (n-C18:0) (AACPS6), EC 6.2.1.20
   octadecanoate (n-C18:0) + ATP + acyl carrier protein -> Octadecanoyl-ACP (n-C18:0ACP) + AMP + Diphosphate  (cytosol)
   Genes: EC042_3034 and EC042_1164

51. Acyl-[acyl-carrier-protein] synthetase  (n-C12:0) (AACPS7), EC 6.2.1.
   ATP + acyl carrier protein + Dodecanoate (n-C12:0) -> AMP + Dodecanoyl-ACP (n-C12:0ACP) + Diphosphate  (cytosol)
   Genes: EC042_3034 and EC042_1164

52. Fatty-acyl-ACP hydrolase (FA120ACPHi), EC 3.1.2.21
   H2O + Dodecanoyl-ACP (n-C12:0ACP) -> acyl carrier protein + H+ + Dodecanoate (n-C12:0)  (cytosol)
   Genes: EC042_0437

53. Acyl-[acyl-carrier-protein] synthetase  (n-C10:0) (AACPS8), EC 6.2.1.20
   acyl carrier protein + ATP + Decanoate (n-C10:0) -> Decanoyl-ACP (n-C10:0ACP) + Diphosphate + AMP  (cytosol)
   Genes: EC042_3034 and EC042_1164

54. Fatty-acyl-ACP hydrolase (FA100ACPHi), EC 3.1.2.21
   H2O + Decanoyl-ACP (n-C10:0ACP) -> acyl carrier protein + H+ + Decanoate (n-C10:0)  (cytosol)
   Genes: EC042_0437

55. Acyl-[acyl-carrier-protein] synthetase  (n-C8:0) (AACPS9), EC 6.2.1.
   octanoate (n-C8:0) + acyl carrier protein + ATP -> Diphosphate + AMP + Octanoyl-ACP (n-C8:0ACP)  (cytosol)
   Genes: EC042_3034 and EC042_1164

56. Fatty-acyl-ACP hydrolase (FA80ACPHi), EC 3.1.2.21
   H2O + Octanoyl-ACP (n-C8:0ACP) -> octanoate (n-C8:0) + acyl carrier protein + H+  (cytosol)
   Genes: EC042_0437

57. Enoyl-[acyl-carrier-protein] reductase (NADPH) (n-C16:1) (EAR161y), EC 1.3.1.10
   H+ + Nicotinamide adenine dinucleotide phosphate - reduced + trans-3-cis-9-palmitoleoyl-[acyl-carrier protein] -> cis-hexadec-9-enoyl-[acyl-carrier protein] (n-C16:1) + Nicotinamide adenine dinucleotide phosphate  (cytosol)
   Genes: EC042_1414

58. Fatty-acyl-ACP hydrolase (FA141ACPHi), EC 3.1.2.14
   H2O + cis-tetradec-7-enoyl-[acyl-carrier protein] (n-C14:1) -> acyl carrier protein + H+ + tetradecenoate (n-C14:1)  (cytosol)
   Genes: EC042_0437

59. Enoyl-[acyl-carrier-protein] reductase (NADPH) (n-C16:0) (EAR160y), EC 1.3.1.10
   Nicotinamide adenine dinucleotide phosphate - reduced + H+ + trans-Hexadec-2-enoyl-[acyl-carrier protein] -> Palmitoyl-ACP (n-C16:0ACP) + Nicotinamide adenine dinucleotide phosphate  (cytosol)
   Genes: EC042_1414

60. Enoyl-[acyl-carrier-protein] reductase (NADPH) (n-C14:0) (EAR140y), EC 2.3.1.86
   Nicotinamide adenine dinucleotide phosphate - reduced + H+ + trans-Tetradec-2-enoyl-[acyl-carrier protein] -> Myristoyl-ACP (n-C14:0ACP) + Nicotinamide adenine dinucleotide phosphate  (cytosol)
   Genes: EC042_1414

61. Enoyl-[acyl-carrier-protein] reductase (NADPH) (n-C12:0) (EAR120y), EC 2.3.1.86
   Nicotinamide adenine dinucleotide phosphate - reduced + H+ + trans-Dodec-2-enoyl-[acyl-carrier protein] -> Dodecanoyl-ACP (n-C12:0ACP) + Nicotinamide adenine dinucleotide phosphate  (cytosol)
   Genes: EC042_1414

62. Enoyl-[acyl-carrier-protein] reductase (NADPH) (n-C10:0) (EAR100y), EC 2.3.1.86
   trans-Dec-2-enoyl-[acyl-carrier protein] + Nicotinamide adenine dinucleotide phosphate - reduced + H+ -> Decanoyl-ACP (n-C10:0ACP) + Nicotinamide adenine dinucleotide phosphate  (cytosol)
   Genes: EC042_1414

63. Trans-2-decenoyl-ACP isomerase (T2DECAI)
   trans-Dec-2-enoyl-[acyl-carrier protein] <-> cis-dec-3-enoyl-[acyl-carrier protein] (n-C10:1)  (cytosol)
   Genes: EC042_1039

64. 3-oxoacyl-[acyl-carrier-protein] synthase (n-C12:1) (3OAS121), EC 2.3.1.41
   cis-dec-3-enoyl-[acyl-carrier protein] (n-C10:1) + H+ + Malonyl-[acyl-carrier protein] -> acyl carrier protein + 3-oxo-cis-dodec-5-enoyl-[acyl-carrier protein] + CO2  (cytosol)
   Genes: EC042_2564

65. 3-oxoacyl-[acyl-carrier-protein] reductase (n-C12:1) (3OAR121), EC 1.1.1.100
   Nicotinamide adenine dinucleotide phosphate - reduced + H+ + 3-oxo-cis-dodec-5-enoyl-[acyl-carrier protein] -> Nicotinamide adenine dinucleotide phosphate + (R)-3-hydroxy-cis-dodec-5-enoyl-[acyl-carrier protein]  (cytosol)
   Genes: EC042_1163

66. 3-hydroxyacyl-[acyl-carrier-protein] dehydratase (n-C12:1) (3HAD121), EC 4.2.1.61
   (R)-3-hydroxy-cis-dodec-5-enoyl-[acyl-carrier protein] -> H2O + trans-3-cis-5-dodecenoyl-[acyl-carrier protein]  (cytosol)
   Genes: EC042_0178 or EC042_1039

67. Enoyl-[acyl-carrier-protein] reductase (NADH) (n-C12:1) (EAR121x), EC 1.3.1.9
   H+ + Nicotinamide adenine dinucleotide - reduced + trans-3-cis-5-dodecenoyl-[acyl-carrier protein] -> cis-dodec-5-enoyl-[acyl-carrier protein] (n-C12:1) + Nicotinamide adenine dinucleotide  (cytosol)
   Genes: EC042_1414

68. 3-oxoacyl-[acyl-carrier-protein] synthase (n-C14:1) (3OAS141), EC 2.3.1.41
   H+ + cis-dodec-5-enoyl-[acyl-carrier protein] (n-C12:1) + Malonyl-[acyl-carrier protein] -> 3-oxo-cis-myristol-7-eoyl-[acyl-carrier protein] + acyl carrier protein + CO2  (cytosol)
   Genes: EC042_2564

69. 3-oxoacyl-[acyl-carrier-protein] reductase (n-C14:1) (3OAR141), EC 1.1.1.100
   Nicotinamide adenine dinucleotide phosphate - reduced + H+ + 3-oxo-cis-myristol-7-eoyl-[acyl-carrier protein] -> (R)-3-hydroxy-cis-myristol-7-eoyl-[acyl-carrier protein] + Nicotinamide adenine dinucleotide phosphate  (cytosol)
   Genes: EC042_1163

70. 3-hydroxyacyl-[acyl-carrier-protein] dehydratase (n-C14:1) (3HAD141), EC 4.2.1.61
   (R)-3-hydroxy-cis-myristol-7-eoyl-[acyl-carrier protein] -> H2O + trans-3-cis-7-myristoleoyl-[acyl-carrier protein]  (cytosol)
   Genes: EC042_1039 or EC042_0178

71. Enoyl-[acyl-carrier-protein] reductase (NADH) (n-C14:1) (EAR141x), EC 1.3.1.9
   trans-3-cis-7-myristoleoyl-[acyl-carrier protein] + H+ + Nicotinamide adenine dinucleotide - reduced -> cis-tetradec-7-enoyl-[acyl-carrier protein] (n-C14:1) + Nicotinamide adenine dinucleotide  (cytosol)
   Genes: EC042_1414

72. Enoyl-[acyl-carrier-protein] reductase (NADPH) (n-C14:1) (EAR141y), EC 1.3.1.10
   trans-3-cis-7-myristoleoyl-[acyl-carrier protein] + H+ + Nicotinamide adenine dinucleotide phosphate - reduced -> cis-tetradec-7-enoyl-[acyl-carrier protein] (n-C14:1) + Nicotinamide adenine dinucleotide phosphate  (cytosol)
   Genes: EC042_1414

73. Enoyl-[acyl-carrier-protein] reductase (NADPH) (n-C12:1) (EAR121y), EC 1.3.1.10
   Nicotinamide adenine dinucleotide phosphate - reduced + H+ + trans-3-cis-5-dodecenoyl-[acyl-carrier protein] -> Nicotinamide adenine dinucleotide phosphate + cis-dodec-5-enoyl-[acyl-carrier protein] (n-C12:1)  (cytosol)
   Genes: EC042_1414

74. Enoyl-[acyl-carrier-protein] reductase (NADPH) (n-C8:0) (EAR80y), EC 2.3.1.86
   trans-Oct-2-enoyl-[acyl-carrier protein] + Nicotinamide adenine dinucleotide phosphate - reduced + H+ -> Nicotinamide adenine dinucleotide phosphate + Octanoyl-ACP (n-C8:0ACP)  (cytosol)
   Genes: EC042_1414

75. Enoyl-[acyl-carrier-protein] reductase (NADPH) (n-C6:0) (EAR60y), EC 2.3.1.86
   Nicotinamide adenine dinucleotide phosphate - reduced + H+ + trans-Hex-2-enoyl-[acyl-carrier protein] -> Hexanoyl-ACP (n-C6:0ACP) + Nicotinamide adenine dinucleotide phosphate  (cytosol)
   Genes: EC042_1414

76. Enoyl-[acyl-carrier-protein] reductase (NADPH) (n-C4:0) (EAR40y), EC 2.3.1.86
   Nicotinamide adenine dinucleotide phosphate - reduced + H+ + But-2-enoyl-[acyl-carrier protein] -> Butyryl-ACP (n-C4:0ACP) + Nicotinamide adenine dinucleotide phosphate  (cytosol)
   Genes: EC042_1414

77. D-alanine-D-alanine ligase (reversible) (ALAALAr), EC 6.3.2.4
   2 D-Alanine + ATP <-> Phosphate + D-Alanyl-D-alanine + H+ + ADP  (cytosol)
   Genes: EC042_0413 or EC042_0093

78. UDP-N-acetylmuramoyl-L-alanyl-D-glutamyl-meso-2,6-diaminopimeloyl-D-alanyl-D-alanine synthetase (UGMDDS), EC 6.3.2.10
   UDP-N-acetylmuramoyl-L-alanyl-D-gamma-glutamyl-meso-2,6-diaminopimelate + ATP + D-Alanyl-D-alanine -> Phosphate + UDP-N-acetylmuramoyl-L-alanyl-D-glutamyl-meso-2,6-diaminopimeloyl-D-alanyl-D-alanine + ADP + H+  (cytosol)
   Genes: EC042_0087

79. Phospho-N-acetylmuramoyl-pentapeptide-transferase (meso-2,6-diaminopimelate) (PAPPT3), EC 2.7.8.13
   UDP-N-acetylmuramoyl-L-alanyl-D-glutamyl-meso-2,6-diaminopimeloyl-D-alanyl-D-alanine + Undecaprenyl phosphate -> UMP + Undecaprenyl-diphospho-N-acetylmuramoyl-L-alanyl-D-glutamyl-meso-2,6-diaminopimeloyl-D-alanyl-D-alanine  (cytosol)
   Genes: EC042_0088

80. UDP-N-acetylglucosamine-N-acetylmuramyl-(pentapeptide)pyrophosphoryl-undecaprenol N-acetylglucosamine transferase (UAGPT3), EC 2.4.1.227
   UDP-N-acetyl-D-glucosamine + Undecaprenyl-diphospho-N-acetylmuramoyl-L-alanyl-D-glutamyl-meso-2,6-diaminopimeloyl-D-alanyl-D-alanine -> Undecaprenyl-diphospho-N-acetylmuramoyl-(N-acetylglucosamine)-L-ala-D-glu-meso-2,6-diaminopimeloyl-D-ala-D-ala + H+ + UDP  (cytosol)
   Genes: EC042_0091

81. Ethanolamine ammonia-lyase (ETHAAL), EC 4.3.1.7
   Ethanolamine -> Ammonium + Acetaldehyde  (cytosol)
   Genes: EC042_2648 and EC042_2649

82. Fatty-acid-CoA ligase (decanoate transport via vectoral Co-A coupling) (FACOAL100t2pp)
   Coenzyme A [cytosol] + H+ [periplasm] + ATP [cytosol] + Decanoate (n-C10:0) [periplasm] -> H+ [cytosol] + Diphosphate [cytosol] + Decanoyl-CoA (n-C10:0CoA) [cytosol] + AMP [cytosol]
   Genes: EC042_1970 or EC042_1868

83. Fatty-acid-CoA thioesterase (decanoate) (FACOAE100), EC 3.1.2.2
   H2O + Decanoyl-CoA (n-C10:0CoA) -> Coenzyme A + H+ + Decanoate (n-C10:0)  (cytosol)
   Genes: EC042_0490

84. Fatty-acid-CoA ligase (dodecanoate transport via vectoral Co-A coupling) (FACOAL120t2pp)
   H+ [periplasm] + Coenzyme A [cytosol] + Dodecanoate (n-C12:0) [periplasm] + ATP [cytosol] -> Dodecanoyl-CoA (n-C12:0CoA) [cytosol] + H+ [cytosol] + AMP [cytosol] + Diphosphate [cytosol]
   Genes: EC042_1868 or EC042_1970

85. Fatty-acid-CoA thioesterase (dodecanoate) (FACOAE120), EC 3.1.2.2
   H2O + Dodecanoyl-CoA (n-C12:0CoA) -> Coenzyme A + H+ + Dodecanoate (n-C12:0)  (cytosol)
   Genes: EC042_0490

86. Fatty-acid-CoA ligase (tetradecanoate transport via vectoral Co-A coupling) (FACOAL140t2pp)
   Coenzyme A [cytosol] + H+ [periplasm] + ATP [cytosol] + tetradecanoate (n-C14:0) [periplasm] -> H+ [cytosol] + Tetradecanoyl-CoA (n-C14:0CoA) [cytosol] + Diphosphate [cytosol] + AMP [cytosol]
   Genes: EC042_1868 or EC042_1970

87. Fatty-acid-CoA thioesterase (tetradecanoate) (FACOAE140), EC 3.1.2.2
   H2O + Tetradecanoyl-CoA (n-C14:0CoA) -> Coenzyme A + tetradecanoate (n-C14:0) + H+  (cytosol)
   Genes: EC042_0490

88. Fatty-acid-CoA ligase (tetradecenoate transport via vectoral Co-A coupling) (FACOAL141t2pp)
   Coenzyme A [cytosol] + H+ [periplasm] + tetradecenoate (n-C14:1) [periplasm] + ATP [cytosol] -> Diphosphate [cytosol] + Tetradecenoyl-CoA (n-C14:1CoA) [cytosol] + H+ [cytosol] + AMP [cytosol]
   Genes: EC042_1868 or EC042_1970

89. Fatty-acid-CoA thioesterase (tetradecenoate) (FACOAE141)
   H2O + Tetradecenoyl-CoA (n-C14:1CoA) -> Coenzyme A + H+ + tetradecenoate (n-C14:1)  (cytosol)
   Genes: EC042_0490

90. Fatty-acid-CoA ligase (hexadecanoate transport via vectoral Co-A coupling) (FACOAL160t2pp)
   Coenzyme A [cytosol] + H+ [periplasm] + ATP [cytosol] + Hexadecanoate (n-C16:0) [periplasm] -> H+ [cytosol] + Palmitoyl-CoA (n-C16:0CoA) [cytosol] + Diphosphate [cytosol] + AMP [cytosol]
   Genes: EC042_1868 or EC042_1970

91. Fatty-acid-CoA thioesterase (hexadecanoate) (FACOAE160), EC 3.1.2.2, 3.1.2.22
   H2O + Palmitoyl-CoA (n-C16:0CoA) -> Coenzyme A + H+ + Hexadecanoate (n-C16:0)  (cytosol)
   Genes: EC042_0490

92. Fatty-acid-CoA ligase (hexadecenoate transport via vectoral Co-A coupling) (FACOAL161t2pp)
   Coenzyme A [cytosol] + Hexadecenoate (n-C16:1) [periplasm] + ATP [cytosol] + H+ [periplasm] -> Hexadecenoyl-CoA (n-C16:1CoA) [cytosol] + Diphosphate [cytosol] + H+ [cytosol] + AMP [cytosol]
   Genes: EC042_1970 or EC042_1868

93. Fatty-acid-CoA thioesterase (hexadecenoate) (FACOAE161)
   H2O + Hexadecenoyl-CoA (n-C16:1CoA) -> Coenzyme A + H+ + Hexadecenoate (n-C16:1)  (cytosol)
   Genes: EC042_0490

94. Fatty-acid-CoA ligase (octadecanoate transport via vectoral Co-A coupling) (FACOAL180t2pp)
   Coenzyme A [cytosol] + H+ [periplasm] + ATP [cytosol] + octadecanoate (n-C18:0) [periplasm] -> Diphosphate [cytosol] + Stearoyl-CoA (n-C18:0CoA) [cytosol] + H+ [cytosol] + AMP [cytosol]
   Genes: EC042_1868 or EC042_1970

95. Fatty-acid-CoA thioesterase (octadecanoate) (FACOAE180), EC 3.1.2.2
   H2O + Stearoyl-CoA (n-C18:0CoA) -> H+ + Coenzyme A + octadecanoate (n-C18:0)  (cytosol)
   Genes: EC042_0490

96. Fatty-acid-CoA ligase (octadecenoate transport via vectoral Co-A coupling) (FACOAL181t2pp)
   Coenzyme A [cytosol] + H+ [periplasm] + ATP [cytosol] + octadecenoate (n-C18:1) [periplasm] -> H+ [cytosol] + Diphosphate [cytosol] + AMP [cytosol] + Octadecenoyl-CoA (n-C18:1CoA) [cytosol]
   Genes: EC042_1970 or EC042_1868

97. Fatty-acid-CoA thioesterase (octadecenoate) (FACOAE181)
   H2O + Octadecenoyl-CoA (n-C18:1CoA) -> Coenzyme A + H+ + octadecenoate (n-C18:1)  (cytosol)
   Genes: EC042_0490

98. Fatty-acid-CoA ligase (hexanoate transport via vectoral Co-A coupling) (FACOAL60t2pp)
   Coenzyme A [cytosol] + H+ [periplasm] + Hexanoate (n-C6:0) [periplasm] + ATP [cytosol] -> Hexanoyl-CoA (n-C6:0CoA) [cytosol] + Diphosphate [cytosol] + H+ [cytosol] + AMP [cytosol]
   Genes: EC042_1970 or EC042_1868

99. Fatty-acid-CoA thioesterase (hexanoate) (FACOAE60)
   Hexanoyl-CoA (n-C6:0CoA) + H2O -> Coenzyme A + H+ + Hexanoate (n-C6:0)  (cytosol)
   Genes: EC042_0490

100. Fatty-acid-CoA ligase (octanoate transport via vectoral Co-A coupling) (FACOAL80t2pp)
   Coenzyme A [cytosol] + octanoate (n-C8:0) [periplasm] + ATP [cytosol] + H+ [periplasm] -> Octanoyl-CoA (n-C8:0CoA) [cytosol] + H+ [cytosol] + Diphosphate [cytosol] + AMP [cytosol]
   Genes: EC042_1970 or EC042_1868

101. Fatty-acid-CoA thioesterase (octanoate) (FACOAE80)
   H2O + Octanoyl-CoA (n-C8:0CoA) -> Coenzyme A + H+ + octanoate (n-C8:0)  (cytosol)
   Genes: EC042_0490

102. Glucosamine-1-phosphate N-acetyltransferase (G1PACT), EC 2.3.1.157, 2.3.1.4
   Acetyl-CoA + D-Glucosamine 1-phosphate -> Coenzyme A + N-Acetyl-D-glucosamine 1-phosphate + H+  (cytosol)
   Genes: EC042_4116

103. UDP-N-acetylglucosamine diphosphorylase (UAGDP), EC 2.7.7.23
   N-Acetyl-D-glucosamine 1-phosphate + H+ + UTP -> UDP-N-acetyl-D-glucosamine + Diphosphate  (cytosol)
   Genes: EC042_4116

104. UDP-N-acetylglucosamine:undecaprenylphosphate N-acetylglucosamine -1-phosphate transferase (ACGAMT)
   Undecaprenyl phosphate + UDP-N-acetyl-D-glucosamine -> Undecaprenyl diphospho N-acetyl-glucosamine + UMP  (cytosol)
   Genes: EC042_4161

105. UDP-N-acetyl-D-mannosaminuronic acid transferase (ACMAMUT), EC 2.4.1.180
   UDP-N-acetyl-D-mannosaminouronate + Undecaprenyl diphospho N-acetyl-glucosamine -> Undecaprenyl-diphospho-N-acetylglucosamine-N-acetylmannosaminuronate + H+ + UDP  (cytosol)
   Genes: EC042_4172

106. DTDP-N-4-acetamido-4,6-dideoxy-D-galactose transferase (AADDGT), EC 2.4.1.325
   Undecaprenyl-diphospho-N-acetylglucosamine-N-acetylmannosaminuronate + dTDP-4-acetamido-4,6-dideoxy-D-galactose -> Undecaprenyl-diphospho N-acetylglucosamine-N-acetylmannosaminuronate-N-acetamido-4,6-dideoxy-D-galactose + dTDP + H+  (cytosol)
   Genes: EC042_4170

107. UDP-N-acetylglucosamine 2-epimerase (UAG2E), EC 5.1.3.14
   UDP-N-acetyl-D-glucosamine <-> UDP-N-acetyl-D-mannosamine  (cytosol)
   Genes: EC042_4163

108. UDP-N-acetyl-D-mannosamine oxidoreductase (UACMAMO), EC 1.1.1.336
   H2O + UDP-N-acetyl-D-mannosamine + 2 Nicotinamide adenine dinucleotide -> UDP-N-acetyl-D-mannosaminouronate + 3 H+ + 2 Nicotinamide adenine dinucleotide - reduced  (cytosol)
   Genes: EC042_4164

109. UDP-N-acetylglucosamine 1-carboxyvinyltransferase (UAGCVT), EC 2.5.1.7
   UDP-N-acetyl-D-glucosamine + Phosphoenolpyruvate -> UDP-N-acetyl-3-O-(1-carboxyvinyl)-D-glucosamine + Phosphate  (cytosol)
   Genes: EC042_3479

110. UDP-N-acetylenolpyruvoylglucosamine reductase (UAPGR), EC 1.3.1.98
   Nicotinamide adenine dinucleotide phosphate - reduced + H+ + UDP-N-acetyl-3-O-(1-carboxyvinyl)-D-glucosamine -> UDP-N-acetylmuramate + Nicotinamide adenine dinucleotide phosphate  (cytosol)
   Genes: EC042_4344

111. UDP-N-acetylmuramoyl-L-alanine synthetase (UAMAS), EC 6.3.2.8
   UDP-N-acetylmuramate + ATP + L-Alanine -> Phosphate + ADP + H+ + UDP-N-acetylmuramoyl-L-alanine  (cytosol)
   Genes: EC042_0092

112. UDP-N-acetylmuramoyl-L-alanyl-D-glutamate synthetase (UAMAGS), EC 6.3.2.9
   ATP + D-Glutamate + UDP-N-acetylmuramoyl-L-alanine -> Phosphate + UDP-N-acetylmuramoyl-L-alanyl-D-glutamate + ADP + H+  (cytosol)
   Genes: EC042_0089

113. UDP-N-acetylmuramoyl-L-alanyl-D-glutamyl-meso-2,6-diaminopimelate synthetase (UAAGDS), EC 6.3.2.13
   meso-2,6-Diaminoheptanedioate + UDP-N-acetylmuramoyl-L-alanyl-D-glutamate + ATP -> Phosphate + UDP-N-acetylmuramoyl-L-alanyl-D-gamma-glutamyl-meso-2,6-diaminopimelate + H+ + ADP  (cytosol)
   Genes: EC042_0086

114. Glucose-1-phosphate thymidylyltransferase (G1PTT), EC 2.7.7.24
   D-Glucose 1-phosphate + H+ + dTTP -> dTDPglucose + Diphosphate  (cytosol)
   Genes: EC042_4166

115. DTDPglucose 4,6-dehydratase (TDPGDH), EC 4.2.1.46
   dTDPglucose -> dTDP-4-dehydro-6-deoxy-D-glucose + H2O  (cytosol)
   Genes: EC042_4165 or EC042_4165

116. DTDP-4-amino-4,6-dideoxy-D-glucose transaminase (TDPAGTA), EC 2.6.1.59
   dTDP-4-dehydro-6-deoxy-D-glucose + L-Glutamate -> 2-Oxoglutarate + dTDP-4-amino-4,6-dideoxy-D-galactose  (cytosol)
   Genes: EC042_4168

117. DTDP-4-amino-4,6-dideoxy-D-glucose acetyltransferase (TDPADGAT), EC 2.3.1.210
   dTDP-4-amino-4,6-dideoxy-D-galactose + Acetyl-CoA -> dTDP-4-acetamido-4,6-dideoxy-D-galactose + Coenzyme A + H+  (cytosol)
   Genes: EC042_4167

118. UTP-glucose-1-phosphate uridylyltransferase (irreversible) (GALUi), EC 2.7.7.64, 2.7.7.9
   D-Glucose 1-phosphate + H+ + UTP -> Diphosphate + UDPglucose  (cytosol)
   Genes: EC042_1291

119. UDPglucose 6-dehydrogenase (UDPGD), EC 1.1.1.22
   H2O + UDPglucose + 2 Nicotinamide adenine dinucleotide -> 3 H+ + UDP-D-glucuronate + 2 Nicotinamide adenine dinucleotide - reduced  (cytosol)
   Genes: EC042_2271

120. Glutamine-fructose-6-phosphate transaminase (GF6PTA), EC 2.6.1.16
   L-Glutamine + D-Fructose 6-phosphate -> L-Glutamate + D-Glucosamine 6-phosphate  (cytosol)
   Genes: EC042_4115

121. Phosphoglucosamine mutase (PGAMT), EC 5.4.2.10
   D-Glucosamine 1-phosphate <-> D-Glucosamine 6-phosphate  (cytosol)
   Genes: EC042_3467

122. Glutamate racemase (GLUR), EC 5.1.1.3
   D-Glutamate <-> L-Glutamate  (cytosol)
   Genes: EC042_4342

123. Myo-inositol 1-phosphatase (MI1PP), EC 3.1.3.25
   H2O + 1D-myo-Inositol 1-phosphate -> Phosphate + myo-Inositol  (cytosol)
   Genes: EC042_2737

124. Undecaprenyl-diphosphatase (UDCPDP)
   H2O + Undecaprenyl diphosphate -> Phosphate + Undecaprenyl phosphate + H+  (cytosol)
   Genes: EC042_0932 or EC042_1403 or EC042_3351

125. Undecaprenyl phosphate 4-amino-4-deoxy L-arabinose synthase (UPLA4NT)
   Undecaprenyl phosphate + uridine 5''-diphospho-{beta}-4-deoxy-4-amino-L-arabinose -> UDP + undecaprenyl phosphate-4-amino-4-deoxy-L-arabinose  (cytosol)
   Genes: EC042_2497

126. Undecaprenyl-diphosphatase (periplasm) (UDCPDPpp)
   Undecaprenyl diphosphate + H2O -> Undecaprenyl phosphate + Phosphate + H+  (periplasm)
   Genes: EC042_1403 or EC042_3351 or EC042_0932

127. GDP-4-dehydro-6-deoxy-D-mannose epimerase (GDMANE), EC 5
   GDP-4-dehydro-6-deoxy-D-mannose -> GDP-4-oxo-L-fucose  (cytosol)
   Genes: EC042_2289

128. GDP-4-oxo-L-fucose reductase (GOFUCR), EC 1.1.1.271
   H+ + Nicotinamide adenine dinucleotide phosphate - reduced + GDP-4-oxo-L-fucose -> GDP-L-fucose + Nicotinamide adenine dinucleotide phosphate  (cytosol)
   Genes: EC042_2289

129. GDP-mannose mannosyl hydrolase (GDPMNH)
   H2O + GDP-D-mannose -> GDP + H+ + D-Mannose  (cytosol)
   Genes: EC042_2288

130. GDP-mannose phyrophosphatase (GDPMNP), EC 3.6.1.-, 3.6.1.21
   H2O + GDP-D-mannose -> 2 H+ + GMP + D-Mannose 1-phosphate  (cytosol)
   Genes: EC042_2666

131. Mannose-1-phosphate guanylyltransferase (GDP) (MAN1PT2), EC 2.7.7.22
   H+ + GDP + D-Mannose 1-phosphate -> Phosphate + GDP-D-mannose  (cytosol)
   Genes: EC042_2286

132. GDP-D-mannose dehydratase (GMAND), EC 4.2.1.47
   GDP-D-mannose -> H2O + GDP-4-dehydro-6-deoxy-D-mannose  (cytosol)
   Genes: EC042_2290

Genes: EC042_1039, EC042_0178, EC042_1163, EC042_2564, EC042_1165, EC042_3034, EC042_1164, EC042_4170, EC042_4161, EC042_4172, EC042_0413, EC042_0093, EC042_1414, EC042_2648, EC042_2649, EC042_0437, EC042_0490, EC042_1970, EC042_1868, EC042_4116, EC042_4166, EC042_1291, EC042_2289, EC042_2288, EC042_2666, EC042_4115, EC042_4342, EC042_2290, EC042_2286, EC042_2737, EC042_0088, EC042_3467, EC042_4167, EC042_4168, EC042_4165, EC042_0086, EC042_4164, EC042_4163, EC042_3479, EC042_0091, EC042_0089, EC042_0092, EC042_4344, EC042_0932, EC042_1403, EC042_3351, EC042_2271, EC042_0087, EC042_2497